Cardiolipin Biosynthesis CL(18:1(11Z)/18:2(9Z,12Z)/18:2(9Z,12Z)/18:2(9Z,12Z)) (SMP0070588, PW071604)

Organism: Mus musculus
Category: Metabolic

Reactions
1. NADH + Dihydroxyacetone phosphate + Hydrogen Ion => NAD + Glycerol 3-phosphate; catalysed by Glycerol-3-phosphate dehydrogenase [NAD(+)], cytoplasmic (Gpd1)
2. Glycerol 3-phosphate + cis-Vaccenoyl-CoA => Coenzyme A + LPA(18:1(11Z)/0:0); catalysed by Glycerol-3-phosphate acyltransferase 1, mitochondrial (Gpam)
3. Linoleoyl-CoA + LPA(18:1(11Z)/0:0) => Coenzyme A + PA(18:1(11Z)/18:2(9Z,12Z)); catalysed by 1-acyl-sn-glycerol-3-phosphate acyltransferase epsilon (Agpat5)
4. Transport: PA(18:1(11Z)/18:2(9Z,12Z)) [Mitochondrial Outer Membrane] => PA(18:1(11Z)/18:2(9Z,12Z)) [Mitochondrial Inner Membrane]
5. PA(18:1(11Z)/18:2(9Z,12Z)) + Cytidine triphosphate => CDP-DG(18:1(11Z)/18:2(9Z,12Z)) + Pyrophosphate; catalysed by Phosphatidate cytidylyltransferase 2 (Cds2); EC 2.7.7.41
6. CDP-DG(18:1(11Z)/18:2(9Z,12Z)) + Glycerol 3-phosphate => Cytidine monophosphate + PGP(18:1(11Z)/18:2(9Z,12Z)); catalysed by CDP-diacylglycerol--glycerol-3-phosphate 3-phosphatidyltransferase, mitochondrial (Pgs1); EC 2.7.8.5
7. PGP(18:1(11Z)/18:2(9Z,12Z)) + Water => PG(18:1(11Z)/18:2(9Z,12Z)) + Phosphate; catalysed by Phosphatidylglycerophosphatase and protein-tyrosine phosphatase 1 (Ptpmt1)
8. CDP-DG(18:2(9Z,12Z)/18:2(9Z,12Z)) + PG(18:1(11Z)/18:2(9Z,12Z)) => Cytidine monophosphate + CL(18:1(11Z)/18:2(9Z,12Z)/18:2(9Z,12Z)/18:2(9Z,12Z)); catalysed by Cardiolipin synthase (CMP-forming) (Crls1)

Linked pathways
Glycolysis via Dihydroxyacetone phosphate

Proteins
Glycerol-3-phosphate acyltransferase 1, mitochondrial (Gpam, Q61586); Phosphatidylglycerophosphatase and protein-tyrosine phosphatase 1 (Ptpmt1, Q66GT5); CDP-diacylglycerol--glycerol-3-phosphate 3-phosphatidyltransferase, mitochondrial (Pgs1, Q8BHF7); Phosphatidate cytidylyltransferase 2 (Cds2, Q99L43); 1-acyl-sn-glycerol-3-phosphate acyltransferase epsilon (Agpat5, Q9D1E8); Cardiolipin synthase (CMP-forming) (Crls1, Q80ZM8); Glycerol-3-phosphate dehydrogenase [NAD(+)], cytoplasmic (Gpd1, P13707)

Metabolites
CDP-DG(18:1(11Z)/18:2(9Z,12Z)); CDP-DG(18:2(9Z,12Z)/18:2(9Z,12Z)); CL(18:1(11Z)/18:2(9Z,12Z)/18:2(9Z,12Z)/18:2(9Z,12Z)); Coenzyme A; Cytidine monophosphate; Cytidine triphosphate; Dihydroxyacetone phosphate; Glycerol 3-phosphate; Hydrogen Ion; LPA(18:1(11Z)/0:0); Linoleoyl-CoA; NAD; NADH; PA(18:1(11Z)/18:2(9Z,12Z)); PG(18:1(11Z)/18:2(9Z,12Z)); PGP(18:1(11Z)/18:2(9Z,12Z)); Phosphate; Pyrophosphate; Water; cis-Vaccenoyl-CoA

Summary
Cardiolipin (CL) is an important component of the inner mitochondrial membrane where it constitutes about 20% of the total lipid composition. It is essential for the optimal function of numerous enzymes that are involved in mitochondrial energy metabolism (Wikipedia). Cardiolipin biosynthesis occurs mainly in the mitochondria, but there also exists an alternative synthesis route for CDP-diacylglycerol that takes place in the endoplasmic reticulum. This second route may supplement this pathway. All membrane-localized enzymes are coloured dark green in the image. First, dihydroxyacetone phosphate (or glycerone phosphate) from glycolysis is used by the cytosolic enzyme glycerol-3-phosphate dehydrogenase [NAD(+)] to synthesize sn-glycerol 3-phosphate. Second, the mitochondrial outer membrane enzyme glycerol-3-phosphate acyltransferase esterifies an acyl-group to the sn-1 position of sn-glycerol 3-phosphate to form 1-acyl-sn-glycerol 3-phosphate (lysophosphatidic acid or LPA). Third, the enzyme 1-acyl-sn-glycerol-3-phosphate acyltransferase converts LPA into phosphatidic acid (PA or 1,2-diacyl-sn-glycerol 3-phosphate) by esterifying an acyl-group to the sn-2 position of the glycerol backbone. PA is then transferred to the inner mitochondrial membrane to continue cardiolipin synthesis. Fourth, magnesium-dependent phosphatidate cytidylyltransferase catalyzes the conversion of PA into CDP-diacylglycerol. Fifth, CDP-diacylglycerol--glycerol-3-phosphate 3-phosphatidyltransferase synthesizes phosphatidylglycerophosphate (PGP). Sixth, phosphatidylglycerophosphatase and protein-tyrosine phosphatase dephosphorylates PGP to form phosphatidylglycerol (PG). Last, cardiolipin synthase catalyzes the synthesis of cardiolipin by transferring a phosphatidyl group from a second CDP-diacylglycerol to PG. It requires a divalent metal cation cofactor.